Organism: Pseudomonas aeruginosa
Category: Metabolic
Propagated by homology from PW001991

Summary
Phospholipids are membrane components in P. aeruginosa. All phospholipids contain sn-glycerol-3-phosphate esterified with fatty acids at the sn-1 and sn-2 positions. The reaction starts from a glycerone phosphate (dihydroxyacetone phosphate) produced in glycolysis. The glycerone phosphate is transformed into an sn-glycerol 3-phosphate (glycerol 3 phosphate) by NADPH-driven glycerol-3-phosphate dehydrogenase. sn-Glycerol 3-phosphate is transformed to a 1-acyl-sn-glycerol 3-phosphate (lysophosphatidic acid). This can be achieved by an sn-glycerol-3-phosphate acyltransferase that interacts either with a long-chain acyl-CoA or with an acyl-[acp]. The 1-acyl-sn-glycerol 3-phosphate is transformed into a 1,2-diacyl-sn-glycerol 3-phosphate (phosphatidic acid) through a 1-acylglycerol-3-phosphate O-acyltransferase. This compound is then converted into a CPD-diacylglycerol through a CTP phosphatidate cytididyltransferase. CPD-diacylglycerol can be transformed either into an L-1-phosphatidylserine or an L-1-phosphatidylglycerol-phosphate through a phosphatidylserine synthase or a phosphatidylglycerophosphate synthase, respectively. The L-1-phosphatidylserine transforms into L-1-phosphatidylethanolamine through a phosphatidylserine decarboxylase. On the other hand, L-1-phosphatidylglycerol-phosphate gets transformed into an L-1-phosphatidyl-glycerol through a phosphatidylglycerophosphatase. These 2 products combine to produce a cardiolipin and an ethanolamine. The L-1 phosphatidyl-glycerol can also interact with cardiolipin synthase resulting in a glycerol and a cardiolipin.

Proteins
Cardiolipin synthase A (clsA, B7V5T6); acyl-[acp]; Phosphatidylserine decarboxylase proenzyme (psd, A6VD70); Glycerol-3-phosphate acyltransferase (plsB, B7V2U0)

Metabolites
11,12-Methyleneoctadecanoyl-CoA; 3-Hydroxydecanoyl-CoA; CDP-DG(19:0cycw7/10:0(3-OH)); CL(19:0cycw7/10:0(3-OH)/19:0cycw7/10:0(3-OH)); Carbon dioxide; Coenzyme A; Cytidine monophosphate; Cytidine triphosphate; Dihydroxyacetone phosphate; Ethanolamine; Glycerol; Glycerol 3-phosphate; Hydrogen Ion; L-Serine; LPA(19:0cycw7/0:0); NADP; NADPH; PA(19:0cycw7/10:0(3-OH)); PE(19:0cycw7/10:0(3-OH)); PG(19:0cycw7/10:0(3-OH)); PGP(19:0cycw7/10:0(3-OH)); PS(19:0cycw7/10:0(3-OH)); Phosphate; Pyrophosphate; Water; a holo-[acyl-carrier protein]

Reactions
1. Dihydroxyacetone phosphate + Hydrogen Ion + NADPH => NADP + Glycerol 3-phosphate; catalyst: glycerol-3-phosphate dehydrogenase (aerobic); EC 1.1.1.94
2. acyl-[acp] + Glycerol 3-phosphate => a holo-[acyl-carrier protein] + LPA(19:0cycw7/0:0); catalyst: Glycerol-3-phosphate acyltransferase (plsB); EC 2.3.1.15
3. 3-Hydroxydecanoyl-CoA + LPA(19:0cycw7/0:0) => Coenzyme A + PA(19:0cycw7/10:0(3-OH))
4. Cytidine triphosphate + Hydrogen Ion + PA(19:0cycw7/10:0(3-OH)) => CDP-DG(19:0cycw7/10:0(3-OH)) + Pyrophosphate
5. CDP-DG(19:0cycw7/10:0(3-OH)) + Glycerol 3-phosphate => Cytidine monophosphate + PGP(19:0cycw7/10:0(3-OH)) + Hydrogen Ion; EC 2.7.8.5
6. PGP(19:0cycw7/10:0(3-OH)) + Water => PG(19:0cycw7/10:0(3-OH)) + Phosphate; catalyst: phosphatidylglycerophosphatase
7. 2 PG(19:0cycw7/10:0(3-OH)) => Glycerol + CL(19:0cycw7/10:0(3-OH)/19:0cycw7/10:0(3-OH)); catalyst: cardiolipin synthase (clsA)
8. L-Serine + CDP-DG(19:0cycw7/10:0(3-OH)) => Cytidine monophosphate + PS(19:0cycw7/10:0(3-OH)) + Hydrogen Ion
9. PS(19:0cycw7/10:0(3-OH)) + Hydrogen Ion => PE(19:0cycw7/10:0(3-OH)) + Carbon dioxide; catalyst: Phosphatidylserine decarboxylase proenzyme (psd)
10. PE(19:0cycw7/10:0(3-OH)) + PG(19:0cycw7/10:0(3-OH)) => Ethanolamine + CL(19:0cycw7/10:0(3-OH)/19:0cycw7/10:0(3-OH))
11. LPA(19:0cycw7/0:0) + acyl-[acp] => a holo-[acyl-carrier protein] + PA(19:0cycw7/10:0(3-OH)); EC 2.3.1.51
12. 11,12-Methyleneoctadecanoyl-CoA + Glycerol 3-phosphate => Coenzyme A + LPA(19:0cycw7/0:0); catalyst: Glycerol-3-phosphate acyltransferase (plsB)

Linked pathways
Glycolysis and Pyruvate Dehydrogenase (SMP0000807) via Dihydroxyacetone phosphate

Pathway: Phospholipid Biosynthesis CL(19:0cycw7/10:0(3-OH)/19:0cycw7/10:0(3-OH)) (SMP0122192, PW123500)